Carbon fixation pathways in prokaryotes in Pseudomonas aeruginosa (strain ATCC 15692 / PAO1 / 1C / PRS 101 / LMG 12228)
Subsystem of Path2Models BMID000000140909, a genome-scale metabolic model of Pseudomonas aeruginosa (strain ATCC 15692 / PAO1 / 1C / PRS 101 / LMG 12228). It holds 29 reactions and 91 genes.
The model assigns no subsystems; reactions are grouped by the KEGG pathway of their KEGG reaction, so a group may be only a fragment of its pathway. Arrows are two-way because the pipeline did not curate directions.

- ADP + phosphate + succinyl-CoA(5-) <-> CoA + succinate(2-) + ATP in the intracellular. Succinate:CoA ligase (ADP-forming) (EC 6.2.1.4, 6.2.1.5), encoded by sucC [PA1588] or sucD [PA1589].
- H(+) + succinate(2-) + FAD <-> H(+) + FADH2 + fumarate(2-) in the intracellular. Succinate:(acceptor) oxidoreductase (EC 1.3.5.1, 1.3.99.1), encoded by sdhC [PA1581] or sdhD [PA1582] or sdhA [PA1583] or sdhB [PA1584].
- H2O + fumarate(2-) <-> (S)-malate in the intracellular. (S)-malate hydro-lyase (fumarate-forming) (EC 4.2.1.2), encoded by fumC2 [PA0854] or PA4333 or fumC1 [PA4470] or MetaCyc_GCXG_1048_MONOMER or MetaCyc_GCXG_4586_MONOMER or MetaCyc_GCXG_4726_MONOMER.
- succinyl-CoA(5-) + (S)-malate <-> (S)-malyl-CoA + succinate(2-) in the intracellular. succinyl-CoA:malate CoA-transferase (EC 2.8.3.-), encoded by sucC [PA1588] or sucD [PA1589].
- H(+) + NADH(2-) + oxaloacetate <-> NAD(+) + (S)-malate in the intracellular. (S)-malate:NAD+ oxidoreductase (EC 1.1.1.299, 1.1.1.37, 1.1.1.38), encoded by MetaCyc_GCXG_1455_MONOMER.
- H(+) + NADH(2-) + acetoacetyl-CoA(4-) <-> (S)-3-hydroxybutanoyl-CoA(4-) + NAD(+) in the intracellular. (S)-3-Hydroxybutanoyl-CoA:NAD+ oxidoreductase (EC 1.1.1.157, 1.1.1.211, 1.1.1.35), encoded by PA1737 or faoA [PA3014] or PA1628 or PA3590 or cdhA [PA5386].
- H2O + crotonoyl-CoA(4-) <-> (S)-3-hydroxybutanoyl-CoA(4-) in the intracellular. (S)-3-Hydroxybutanoyl-CoA hydro-lyase (EC 4.2.1.-, 4.2.1.116, 4.2.1.17, 4.2.1.55), encoded by PA1737 or PA1748 or PA1821 or faoA [PA3014] or PA3426 or MetaCyc_GCXG_936_MONOMER or MetaCyc_GCXG_1443_MONOMER or MetaCyc_GCXG_1836_MONOMER or MetaCyc_GCXG_1955_MONOMER or MetaCyc_GCXG_2034_MONOMER or MetaCyc_GCXG_3063_MONOMER or MetaCyc_GCXG_3666_MONOMER or MetaCyc_GCXG_3831_MONOMER.
- H(+) + NADH(2-) + (6R)-5,10-methylenetetrahydrofolate <-> 5-methyltetrahydrofolate(2-) + NAD(+) in the intracellular. 5-methyltetrahydrofolate:NAD+ oxidoreductase (EC 1.5.1.20), encoded by metF [PA0430].
- H2O + cis-aconitate(3-) <-> isocitrate(3-) in the intracellular. isocitrate hydro-lyase (cis-aconitate-forming) (EC 4.2.1.3), encoded by PA0794 or acnA [PA1562] or acnB [PA1787].
- CO(2) + 2-oxoglutarate + NADPH <-> NADP(+) + isocitrate(3-) in the intracellular. Isocitrate:NADP+ oxidoreductase (decarboxylating) (EC 1.1.1.42), encoded by icd [PA2623] or idh [PA2624].
- H(+) + malonyl-CoA(5-) + NADPH <-> CoA + 3-oxopropanoate + NADP(+) in the intracellular. 3-oxopropanoate:NADP+ oxidoreductase (CoA-malonylating) (EC 1.2.1.-, 1.2.1.18, 1.2.1.75), encoded by PA0130 or PA0747 or mmsA [PA3570].
- (6R)-5,10-methylenetetrahydrofolate + NADP(+) <-> (6R)-5,10-methenyltetrahydrofolate + NADPH in the intracellular. 5,10-methylenetetrahydrofolate:NADP+ oxidoreductase (EC 1.5.1.5), encoded by folD [PA1796].
- H2O + (6R)-5,10-methenyltetrahydrofolate <-> H(+) + 10-formyltetrahydrofolate(2-) in the intracellular. 5,10-Methenyltetrahydrofolate 5-hydrolase (decyclizing) (EC 3.5.4.9, 6.3.4.3), encoded by folD [PA1796].
- ATP + formate + (6S)-5,6,7,8-tetrahydrofolate <-> 10-formyltetrahydrofolate(2-) + ADP + phosphate in the intracellular. Formate:tetrahydrofolate ligase (ADP-forming) (EC 3.5.4.9, 6.3.4.3), encoded by purN [PA0944] or purT [PA3751] or purH [PA4854].
- formate + NADP(+) <-> CO(2) + NADPH in the intracellular. formate:NADP+ oxidoreductase (EC 1.2.1.2, 1.2.1.43), encoded by fdnI [PA4810] or fdnH [PA4811] or fdnG [PA4812].
- H(+) + oxaloacetate + phosphate <-> CO(2) + H2O + phosphoenolpyruvate in the intracellular. phosphate:oxaloacetate carboxy-lyase (adding phosphate;phosphoenolpyruvate-forming) (EC 4.1.1.31), encoded by ppc [PA3687] or pckA [PA5192].
- H(+) + CO(2) + reduced ferredoxin + acetyl-CoA(4-) <-> CoA + oxidized ferredoxin + pyruvate in the intracellular. pyruvate:ferredoxin 2-oxidoreductase (CoA-acetylating) (EC 1.2.7.-, 1.2.7.1), encoded by lpdG [PA1587] or lpdV [PA2250] or PA3415 or PA3416 or PA3417 or PA4150 or acoB [PA4151] or PA4152 or lpd3 [PA4829] or aceE [PA5015] or aceF [PA5016].
- 2 H(+) + CO(2) + 2 reduced ferredoxin + succinyl-CoA(5-) <-> CoA + 2 oxidized ferredoxin + 2-oxoglutarate in the intracellular. 2-oxoglutarate:ferredoxin oxidoreductase (decarboxylating) (EC 1.2.7.3), encoded by sucA [PA1585] or sucB [PA1586] or lpdG [PA1587] or lpdV [PA2250] or lpd3 [PA4829].
- pyruvate + ATP + bicarbonate <-> H(+) + oxaloacetate + ADP + phosphate in the intracellular. Pyruvate:carbon-dioxide ligase (ADP-forming) (EC 6.4.1.1), encoded by PA5435 or PA5436 or MetaCyc_GCXG_1604_MONOMER or MetaCyc_GCXG_5725_MONOMER.
- CoA + citrate + ATP <-> acetyl-CoA(4-) + oxaloacetate + ADP + phosphate in the intracellular. acetyl-CoA:oxaloacetate C-acetyltransferase [(pro-S)-carboxymethyl-forming, ADP-phosphorylating] (EC 2.3.3.8, 4.1.3.6), encoded by gltA [PA1580] or PA0883.
- diphosphate(3-) + AMP + acetyl-CoA(4-) <-> CoA + acetate + ATP in the intracellular. Acetate:CoA ligase (AMP-forming) (EC 6.2.1.1), encoded by acsA [PA0887] or PA2555 or acsB [PA4733].
- acetyl phosphate(2-) + ADP <-> acetate + ATP in the intracellular. ATP:acetate phosphotransferase (EC 2.7.2.1, 2.7.2.15), encoded by ackA [PA0836] or MetaCyc_GCXG_1029_MONOMER.
- CoA + acetoacetyl-CoA(4-) <-> 2 acetyl-CoA(4-) in the intracellular. Acetyl-CoA:acetyl-CoA C-acetyltransferase (EC 2.3.1.16, 2.3.1.9), encoded by PA1736 or atoB [PA2001] or PA2553 or PA3589 or PA3925 or PA4785.
- CoA + acetyl phosphate(2-) <-> acetyl-CoA(4-) + phosphate in the intracellular. acetyl-CoA:phosphate acetyltransferase (EC 2.3.1.8), encoded by pta [PA0835] or MetaCyc_GCXG_1028_MONOMER.
- H(+) + malonyl-CoA(5-) + ADP + phosphate <-> acetyl-CoA(4-) + ATP + bicarbonate in the intracellular. Acetyl-CoA:carbon-dioxide ligase (ADP-forming) (EC 6.4.1.2), encoded by PA0494 or accD [PA3112] or accA [PA3639] or accB [PA4847] or accC [PA4848].
- H2O + pyruvate + ATP <-> 2 H(+) + AMP + phosphoenolpyruvate + phosphate in the intracellular. ATP:pyruvate,water phosphotransferase (EC 2.7.9.2), encoded by ppsA [PA1770] or pykF [PA1498] or pykA [PA4329] or MetaCyc_GCXG_1977_MONOMER.
- H2O + cis-aconitate(3-) <-> citrate in the intracellular. citrate hydro-lyase (cis-aconitate-forming) (EC 4.2.1.3, 4.2.1.4), encoded by PA0794 or acnA [PA1562] or acnB [PA1787] or MetaCyc_GCXG_985_MONOMER or MetaCyc_GCXG_1769_MONOMER.
- H2O + acryloyl-CoA(4-) <-> 3-hydroxypropanoyl-CoA(4-) in the intracellular. 3-Hydroxypropionyl-CoA hydro-lyase (EC 4.2.1.116, 4.2.1.17), encoded by PA1737 or PA1748 or PA1821 or faoA [PA3014] or PA3426.
- (3S)-citramalyl-CoA(5-) <-> mesaconyl-C4-CoA + H2O in the intracellular. (3S)-citramalyl-CoA hydro-lyase (mesaconyl-C4-CoA-forming), encoded by PA0878.